Faecalibacterium_prausnitzii_A2-165_SEED_model (Waschina/gapseqEval): Fatty acid biosynthesis
Organism: Faecalibacterium prausnitzii
12 reactions and 7 genes.
The model file names no subsystems; reactions are grouped by the subsystem or pathway that their identifiers have in BiGG, VMH, KEGG or MetaCyc, so a group may be only a fragment of its pathway.

- CoA + H+ + hexadecanoyl-acp <-> Palmitoyl-CoA + ACP in the cytosol_0. Acyl carrier protein acetyltransferase, encoded by fig|411483.3.peg.2434.
- H+ + Malonyl-CoA + ACP <-> CoA + Malonyl-acyl-carrierprotein- in the cytosol_0. Malonyl CoA acyl carrier protein S malonyltransferase (EC 2.3.1.39, 2.3.1.85, 2.3.1.86), encoded by fig|411483.3.peg.2434.
- Butyryl-ACP + Malonyl-acyl-carrierprotein- -> CO2 + 3-Oxohexanoyl-[acp] + ACP in the cytosol_0. butyryl acyl carrier protein malonyl acyl carrier protein C acyltransferase decarboxylating (EC 2.3.1.179, 2.3.1.180, 2.3.1.41), encoded by fig|411483.3.peg.2431 and fig|411483.3.peg.2436.
- Acetyl-CoA + ACP <-> CoA + Acetyl-ACP in the cytosol_0. acetyl-CoA:[acyl-carrier-protein] S-acetyltransferase (EC 2.3.1.179, 2.3.1.180, 2.3.1.38), encoded by fig|411483.3.peg.2436 and fig|411483.3.peg.2431.
- Malonyl-acyl-carrierprotein- + Acetyl-ACP -> CO2 + Acetoacetyl-ACP + ACP in the cytosol_0. Acyl acyl carrier protein malonyl acyl carrier protein C acyltransferase decarboxylating (EC 2.3.1.179, 2.3.1.180, 2.3.1.41), encoded by fig|411483.3.peg.2431 and fig|411483.3.peg.2436.
- H+ + Hexanoyl-ACP + Malonyl-acyl-carrierprotein- -> CO2 + 3-oxooctanoyl-acp + ACP in the cytosol_0. hexanoyl acyl carrier protein malonyl acyl carrier protein C acyltransferase decarboxylating (EC 2.3.1.179, 2.3.1.180, 2.3.1.41), encoded by fig|411483.3.peg.2436 and fig|411483.3.peg.2431.
- Decanoyl-ACP + Malonyl-acyl-carrierprotein- -> CO2 + 3-oxododecanoyl-acp + ACP in the cytosol_0. Decanoyl acyl carrier protein malonyl acyl carrier protein C acyltransferase decarboxylating (EC 2.3.1.179, 2.3.1.180, 2.3.1.41), encoded by fig|411483.3.peg.2431 and fig|411483.3.peg.2436.
- Dodecanoyl-ACP + Malonyl-acyl-carrierprotein- -> CO2 + 3-oxotetradecanoyl-acp + ACP in the cytosol_0. dodecanoyl acyl carrier protein malonyl acyl carrier protein C acyltransferase decarboxylating (EC 2.3.1.179, 2.3.1.180, 2.3.1.41), encoded by fig|411483.3.peg.2431 and fig|411483.3.peg.2436.
- Myristoyl-ACP + Malonyl-acyl-carrierprotein- -> CO2 + 3-oxohexadecanoyl-acp + ACP in the cytosol_0. Tetradecanoyl acyl carrier protein malonyl acyl carrier protein C acyltransferase decarboxylating (EC 2.3.1.179, 2.3.1.180, 2.3.1.41), encoded by fig|411483.3.peg.2431 and fig|411483.3.peg.2436.
- Octanoyl-ACP + Malonyl-acyl-carrierprotein- -> CO2 + 3-oxodecanoyl-acp + ACP in the cytosol_0. Octanoyl acyl carrier protein malonyl acyl carrier protein C acyltransferase decarboxylating (EC 2.3.1.179, 2.3.1.180, 2.3.1.41), encoded by fig|411483.3.peg.2431 and fig|411483.3.peg.2436.
- ATP + CoA + Palmitate -> PPi + AMP + H+ + Palmitoyl-CoA in the cytosol_0. Palmitate:CoA ligase (AMP-forming) (EC 6.2.1.3), encoded by fig|411483.3.peg.799 or fig|411483.3.peg.2274 or fig|411483.3.peg.2275.
- ATP + Acetyl-CoA + H2CO3 <-> ADP + Phosphate + H+ + Malonyl-CoA in the cytosol_0. Acetyl-CoA:carbon-dioxide ligase (ADP-forming) (EC 6.4.1.2), encoded by fig|411483.3.peg.1512.